GCF_022693525.1 (pascalaldo/bigg_models_data): Stickland Reaction
Organism: an organism or community that the file does not name
4 reactions and 3 genes.
The model file names no subsystems; reactions are grouped by the subsystem or pathway that their identifiers have in BiGG, VMH, KEGG or MetaCyc, so a group may be only a fragment of its pathway.

1. D-alanine transaminase (ALATA_D), EC 2.6.1.21
   2-Oxoglutarate + D-Alanine ⇌ D-Glutamate + Pyruvate  (cytosol)
   Genes: CLOINNGCF_022693525_14770 or CLOINNGCF_022693525_14845

2. IPPT
   ADP + Propanoyl phosphate ⇌ ATP + Isovalerate  (cytosol)

3. OIVD2E
   (S)-3-Methyl-2-oxopentanoate + CoA + 4 H+ + NAD+ → CO2 + 2-methylbutanoyl-CoA + NADH  (cytosol)

4. SR5
   Glycine betaine + Phosphate + Reduced thioredoxin + H+ → Acetyl phosphate + H2O + Trimethylamine + Oxidized thioredoxin  (cytosol)
   Genes: CLOINNGCF_022693525_18465

Genes: CLOINNGCF_022693525_14770, CLOINNGCF_022693525_14845, CLOINNGCF_022693525_18465